A KEGG organism pathway
Organism: Xanthomonas oryzae pv. oryzicola CFBP7342 (Prokaryotes > Bacteria > other Gammaproteobacteria > Xanthomonas)
Genes are placed on KEGG's reference pathway by orthology. The organism may not use every step.
Only part of this genome's gene assignments is listed here.

[Reactions]
  L-Selenocysteine => L-Alanine + Hydrogen selenide. L-Selenocysteine + Reduced acceptor <=> Hydrogen selenide + L-Alanine + Acceptor (R03599, EC 4.4.1.16). Catalysed by cysteine desulfurase / selenocysteine lyase: BE73_16055.
  Selenate => Adenylyl selenate. ATP + Selenate <=> Diphosphate + Adenylyl selenate (R04929, EC 2.7.7.4). Catalysed by bifunctional enzyme CysN/CysC: BE73_17965; sulfate adenylyltransferase subunit 2: BE73_17970.
  Se-Methyl-L-selenocysteine => Methaneselenol. Se-Methyl-L-selenocysteine + H2O <=> Pyruvate + Ammonia + Methaneselenol (R09366, EC 4.4.1.1). Catalysed by cystathionine gamma-lyase: BE73_04345.
  L-Selenocysteine => L-Selenocystathionine. O-Phosphorylhomoserine + L-Selenocysteine <=> L-Selenocystathionine + Orthophosphate (R04944, EC 2.5.1.48). Catalysed by cystathionine gamma-synthase: BE73_06700.
  Selenohomocysteine => L-Selenomethionine. Selenohomocysteine + 5-Methyltetrahydropteroyltri-L-glutamate <=> L-Selenomethionine + Tetrahydropteroyltri-L-glutamate (R09365, EC 2.1.1.14). Catalysed by 5-methyltetrahydropteroyltriglutamate--homocysteine methyltransferase: BE73_01680.
  L-Selenomethionine => Methaneselenol. L-Selenomethionine + H2O <=> Methaneselenol + Ammonia + 2-Oxobutanoate (R04770, EC 4.4.1.1). Catalysed by cystathionine gamma-lyase: BE73_04345.
  L-Selenomethionine => Selenomethionyl-tRNA(Met). ATP + L-Selenomethionine + tRNA(Met) <=> AMP + Diphosphate + Selenomethionyl-tRNA(Met) (R04773, EC 6.1.1.10). Catalysed by methionyl-tRNA synthetase: BE73_07230.
  L-Selenocysteine => L-Selenocystathionine. O-Succinyl-L-homoserine + L-Selenocysteine <=> L-Selenocystathionine + Succinate (R04946, EC 2.5.1.48). Catalysed by cystathionine gamma-synthase: BE73_06700.
  Selenite => Hydrogen selenide. Hydrogen selenide + 3 NADP+ + 3 H2O <=> Selenite + 3 NADPH + 5 H+ (R03596, EC 1.8.1.9). Catalysed by thioredoxin reductase (NADPH): BE73_11565.
  Methylselenic acid => Methaneselenol. 2 NADPH + 2 H+ + Methylselenic acid <=> 2 NADP+ + 2 H2O + Methaneselenol (R09372, EC 1.8.1.9). Catalysed by thioredoxin reductase (NADPH): BE73_11565.

This pathway is Selenocompound metabolism - Xanthomonas oryzae pv. oryzicola CFBP7342.
KEGG pathway xoz00450
Class: Metabolism > Metabolism of other amino acids
